Fructose and mannose metabolism in an organism or community that the file does not name
Subsystem of cochliobolus_maize_leaf_community (niazchebuet/mazie_CH), a genome-scale metabolic model of an organism or community that the file does not name. It holds 59 reactions and 48 genes.
The model file names no subsystems; reactions are grouped by the subsystem or pathway that their identifiers have in BiGG, VMH, KEGG or MetaCyc, so a group may be only a fragment of its pathway.

1. Fructose-2,6-bisphosphatase (r11), EC 3.1.3.11
   H2O + beta-D-Fructose 1,6-bisphosphate -> Orthophosphate + beta-D-Fructose 6-phosphate  (cytosol)
   Genes: 331777

2. 6-Phosphofructo-2-kinase (Phosphofructokinase 2) (r193), EC 2.7.1.105
   ATP + beta-D-Fructose 6-phosphate -> D-Fructose 2,6-bisphosphate + ADP  (cytosol)
   Genes: 405539

3. D-Fructose-2,6-bisphosphate 2-phosphohydrolase (r194), EC 3.1.3.46
   D-Fructose 2,6-bisphosphate + H2O -> beta-D-Fructose 6-phosphate + Orthophosphate  (cytosol)
   Genes: 263608

4. Mannose-1-phosphate guanylyltransferase (r192), EC 2.7.7.13
   GTP + alpha-D-Mannose 1-phosphate -> GDP-mannose + Pyrophosphate  (cytosol)
   Genes: 209797

5. D-Mannitol NAD+ 2-oxidoreductase (R00868[c])
   Mannitol + NAD <-> D-Fructose + NADH  (cytosol)
   Genes: GRMZM2G167613 or GRMZM2G090980 or GRMZM2G167613 or GRMZM2G443445 or GRMZM2G090980 or GRMZM2G443445

6. alpha-D-Glucose aldose-ketose-isomerase (R00878[c])
   Alpha-D-Glucose <-> D-Fructose  (cytosol)
   Genes: GRMZM2G081682

7. D-Mannitol NAD+ 2-oxidoreductase (R00868[d])
   Mannitol + NAD <-> D-Fructose + NADH  (d)
   Genes: GRMZM2G167613 or GRMZM2G090980 or GRMZM2G167613 or GRMZM2G443445 or GRMZM2G090980 or GRMZM2G443445

8. alpha-D-Glucose aldose-ketose-isomerase (R00878[d])
   Alpha-D-Glucose <-> D-Fructose  (d)
   Genes: GRMZM2G081682

9. D-Glucitol NAD+ 2-oxidoreductase (R00875[d])
   D-Sorbitol + NAD -> D-Fructose + H+ + NADH  (d)
   Genes: sdh1

10. ATP D-mannose 6-phosphotransferase (R01326[c])
   ATP + D-Mannose -> ADP + H+ + D-Mannose 6-Phosphate  (cytosol)
   Genes: GRMZM2G432801 or GRMZM2G046686

11. D-mannose 6-phosphate 1,6-phosphomutase (R01818[c])
   D-Mannose 6-Phosphate -> D-Mannose 1-Phosphate  (cytosol)
   Genes: GRMZM2G165535

12. GDP D-mannose-1-phosphate guanylyltransferase (R00883[c])
   D-Mannose 1-Phosphate + GDP -> GDP-Mannose + Orthophosphate  (cytosol)
   Genes: GRMZM2G149265 or GRMZM2G119300

13. GDP-mannose 4,6-hydro-lyase (GDP-4-dehydro-6-deoxy-D-mannose-forming) (R00888[c])
   GDP-Mannose -> GDP-4-Dehydro-6-Deoxy-D-Mannose + H2O  (cytosol)
   Genes: GRMZM2G115124

14. GDP-L-fucose NADP+ 4-oxidoreductase (3,5-epimerizing) (R05692[c])
   H+ + NADPH + GDP-4-Dehydro-6-Deoxy-D-Mannose -> GDP-L-Fucose + NADP  (cytosol)
   Genes: GRMZM2G029856

15. GTP alpha-D-mannose-1-phosphate guanylyltransferase (R00885[c])
   GTP + D-Mannose 1-Phosphate -> Diphosphate + GDP-Mannose  (cytosol)
   Genes: GRMZM2G149265 or GRMZM2G119300 or GRMZM2G149265 or GRMZM2G160506 or GRMZM2G119300 or GRMZM2G160506

16. ATP D-mannose 6-phosphotransferase (R01326[d])
   ATP + D-Mannose -> ADP + H+ + D-Mannose 6-Phosphate  (d)
   Genes: GRMZM2G432801 or GRMZM2G046686

17. D-mannose 6-phosphate 1,6-phosphomutase (R01818[d])
   D-Mannose 6-Phosphate -> D-Mannose 1-Phosphate  (d)
   Genes: GRMZM2G165535

18. GDP D-mannose-1-phosphate guanylyltransferase (R00883[d])
   D-Mannose 1-Phosphate + GDP -> Orthophosphate + GDP-Mannose  (d)
   Genes: GRMZM2G149265 or GRMZM2G119300

19. GDP-mannose 4,6-hydro-lyase (GDP-4-dehydro-6-deoxy-D-mannose-forming) (R00888[d])
   GDP-Mannose -> GDP-4-Dehydro-6-Deoxy-D-Mannose + H2O  (d)
   Genes: GRMZM2G115124

20. GDP-L-fucose NADP+ 4-oxidoreductase (3,5-epimerizing) (R05692[d])
   H+ + NADPH + GDP-4-Dehydro-6-Deoxy-D-Mannose -> GDP-L-Fucose + NADP  (d)
   Genes: GRMZM2G029856

21. GTP alpha-D-mannose-1-phosphate guanylyltransferase (R00885[d])
   GTP + D-Mannose 1-Phosphate -> Diphosphate + GDP-Mannose  (d)
   Genes: GRMZM2G149265 or GRMZM2G119300 or GRMZM2G149265 or GRMZM2G160506 or GRMZM2G119300 or GRMZM2G160506

22. D-Glucitol NADP+ 1-oxidoreductase (R01787_mod[q])
   D-Sorbitol + NADP <-> H+ + NADPH + Alpha-D-Glucose  (q)

23. alpha-D-Glucose aldose-ketose-isomerase (R00878[q])
   Alpha-D-Glucose <-> D-Fructose  (q)
   Genes: GRMZM2G081682

24. D-mannose 6-phosphate 1,6-phosphomutase (R01818[p])
   D-Mannose 6-Phosphate -> D-Mannose 1-Phosphate  (compartment p)
   Genes: GRMZM2G165535

25. D-mannose 6-phosphate 1,6-phosphomutase (R01818[q])
   D-Mannose 6-Phosphate -> D-Mannose 1-Phosphate  (q)
   Genes: GRMZM2G165535

26. D-mannose-6-phosphate aldose-ketose-isomerase (R01819_mod[p])
   D-Mannose 6-Phosphate <-> D-Fructose 6-Phosphate  (compartment p)
   Genes: GRMZM2G121066

27. D-mannose-6-phosphate aldose-ketose-isomerase (R01819_mod[q])
   D-Mannose 6-Phosphate <-> D-Fructose 6-Phosphate  (q)
   Genes: GRMZM2G121066

28. rxn01619 (R02261[p])
   2-Dehydro-3-Deoxy-L-Rhamnonate <-> Pyruvate + (S)-Lactaldehyde  (compartment p)
   Genes: GRMZM2G002178

29. L-Rhamnulose-1-phosphate lactaldehyde-lyase (R02263[p])
   L-Rhamnulose 1-Phosphate <-> Dihydroxy-Acetone-Phosphate + (S)-Lactaldehyde  (compartment p)
   Genes: NP_001142067

30. D-fructose 1-phosphate D-glyceraldehyde-3-phosphate-lyase (R02568[p])
   D-Fructose 1-Phosphate <-> D-Glyceraldehyde + Dihydroxy-Acetone-Phosphate  (compartment p)
   Genes: GRMZM2G089365 or GRMZM2G046284 or GRMZM2G057823 or GRMZM2G066024 or GRMZM2G097638 or GRMZM2G097636 or GRMZM5G844329 or GRMZM2G353125 or IDP1438 or GRMZM2G345493 or GRMZM2G069195 or GRMZM2G431708 or GRMZM2G074454 or GRMZM2G088114 or GRMZM2G407406 or GRMZM2G155253 or ald1

31. rxn01619 (R02261[q])
   2-Dehydro-3-Deoxy-L-Rhamnonate <-> Pyruvate + (S)-Lactaldehyde  (q)
   Genes: GRMZM2G002178

32. L-Rhamnulose-1-phosphate lactaldehyde-lyase (R02263[q])
   L-Rhamnulose 1-Phosphate <-> Dihydroxy-Acetone-Phosphate + (S)-Lactaldehyde  (q)
   Genes: NP_001142067

33. D-fructose 1-phosphate D-glyceraldehyde-3-phosphate-lyase (R02568[q])
   D-Fructose 1-Phosphate <-> D-Glyceraldehyde + Dihydroxy-Acetone-Phosphate  (q)
   Genes: GRMZM2G089365 or GRMZM2G046284 or GRMZM2G057823 or GRMZM2G066024 or GRMZM2G097638 or GRMZM2G097636 or GRMZM5G844329 or GRMZM2G353125 or IDP1438 or GRMZM2G345493 or GRMZM2G069195 or GRMZM2G431708 or GRMZM2G074454 or GRMZM2G088114 or GRMZM2G407406 or GRMZM2G155253 or ald1

34. L-Rhamnose ketol-isomerase (R02437[c])
   L-Rhamnose <-> L-Rhamnulose  (cytosol)
   Genes: NP_001148192

35. ATP L-rhamnulose 1-phosphotransferase (R03014[c])
   ATP + L-Rhamnulose <-> ADP + L-Rhamnulose 1-Phosphate  (cytosol)
   Genes: NP_001169751

36. L-Rhamnulose-1-phosphate lactaldehyde-lyase (R02263[c])
   L-Rhamnulose 1-Phosphate <-> Dihydroxy-Acetone-Phosphate + (S)-Lactaldehyde  (cytosol)
   Genes: NP_001142067

37. D-fructose 1-phosphate D-glyceraldehyde-3-phosphate-lyase (R02568[c])
   D-Fructose 1-Phosphate <-> D-Glyceraldehyde + Dihydroxy-Acetone-Phosphate  (cytosol)
   Genes: GRMZM2G089365 or GRMZM2G046284 or GRMZM2G057823 or GRMZM2G066024 or GRMZM2G097638 or GRMZM2G097636 or GRMZM5G844329 or GRMZM2G353125 or IDP1438 or GRMZM2G345493 or GRMZM2G069195 or GRMZM2G431708 or GRMZM2G074454 or GRMZM2G088114 or GRMZM2G407406 or GRMZM2G155253 or ald1

38. L-Rhamnose ketol-isomerase (R02437[p])
   L-Rhamnose <-> L-Rhamnulose  (compartment p)
   Genes: NP_001148192

39. ATP L-rhamnulose 1-phosphotransferase (R03014[p])
   ATP + L-Rhamnulose <-> ADP + L-Rhamnulose 1-Phosphate  (compartment p)
   Genes: NP_001169751

40. L-Rhamnose ketol-isomerase (R02437[d])
   L-Rhamnose <-> L-Rhamnulose  (d)
   Genes: NP_001148192

41. ATP L-rhamnulose 1-phosphotransferase (R03014[d])
   ATP + L-Rhamnulose <-> ADP + L-Rhamnulose 1-Phosphate  (d)
   Genes: NP_001169751

42. L-Rhamnulose-1-phosphate lactaldehyde-lyase (R02263[d])
   L-Rhamnulose 1-Phosphate <-> Dihydroxy-Acetone-Phosphate + (S)-Lactaldehyde  (d)
   Genes: NP_001142067

43. D-fructose 1-phosphate D-glyceraldehyde-3-phosphate-lyase (R02568[d])
   D-Fructose 1-Phosphate <-> D-Glyceraldehyde + Dihydroxy-Acetone-Phosphate  (d)
   Genes: GRMZM2G089365 or GRMZM2G046284 or GRMZM2G057823 or GRMZM2G066024 or GRMZM2G097638 or GRMZM2G097636 or GRMZM5G844329 or GRMZM2G353125 or IDP1438 or GRMZM2G345493 or GRMZM2G069195 or GRMZM2G431708 or GRMZM2G074454 or GRMZM2G088114 or GRMZM2G407406 or GRMZM2G155253 or ald1

44. L-Rhamnose ketol-isomerase (R02437[q])
   L-Rhamnose <-> L-Rhamnulose  (q)
   Genes: NP_001148192

45. ATP L-rhamnulose 1-phosphotransferase (R03014[q])
   ATP + L-Rhamnulose <-> ADP + L-Rhamnulose 1-Phosphate  (q)
   Genes: NP_001169751

46. ATP 6-deoxy-L-galactose 1-phosphotransferase (R03161[c])
   6-Deoxy-L-Galactose + ATP -> L-Fucose 1-Phosphate + ADP  (cytosol)
   Genes: NP_001168090

47. ATP 6-deoxy-L-galactose 1-phosphotransferase (R03161[m])
   6-Deoxy-L-Galactose + ATP -> L-Fucose 1-Phosphate + ADP  (mitochondrion)
   Genes: NP_001168090

48. ATP 6-deoxy-L-galactose 1-phosphotransferase (R03161[p])
   6-Deoxy-L-Galactose + ATP -> L-Fucose 1-Phosphate + ADP  (compartment p)
   Genes: NP_001168090

49. ATP 6-deoxy-L-galactose 1-phosphotransferase (R03161[x])
   6-Deoxy-L-Galactose + ATP -> L-Fucose 1-Phosphate + ADP  (compartment x)
   Genes: NP_001168090

50. ATP 6-deoxy-L-galactose 1-phosphotransferase (R03161[d])
   6-Deoxy-L-Galactose + ATP -> ADP + L-Fucose 1-Phosphate  (d)
   Genes: NP_001168090

51. GTP beta-L-fucose-1-phosphate guanylyltransferase (R01951[d])
   GTP + L-Fucose 1-Phosphate -> GDP-L-Fucose + Diphosphate  (d)
   Genes: ACR36160 or GRMZM2G077780

52. ATP 6-deoxy-L-galactose 1-phosphotransferase (R03161[n])
   6-Deoxy-L-Galactose + ATP -> L-Fucose 1-Phosphate + ADP  (nucleus)
   Genes: NP_001168090

53. ATP 6-deoxy-L-galactose 1-phosphotransferase (R03161[q])
   6-Deoxy-L-Galactose + ATP -> L-Fucose 1-Phosphate + ADP  (q)
   Genes: NP_001168090

54. R-nitrile glutathione R-transferase (R08511[p])
   Glutathione + Nitrile <-> HCN + R-S-Glutathione  (compartment p)
   Genes: GRMZM2G162486 or GRMZM2G043291 or GRMZM2G162486 or GRMZM2G338131 or GRMZM2G162486 or GRMZM2G403652 or GRMZM2G043291 or GRMZM2G338131 or GRMZM2G043291 or GRMZM2G403652 or GRMZM2G338131 or GRMZM2G403652

55. R-nitrile glutathione R-transferase (R08511[q])
   Glutathione + Nitrile <-> HCN + R-S-Glutathione  (q)
   Genes: GRMZM2G162486 or GRMZM2G043291 or GRMZM2G162486 or GRMZM2G338131 or GRMZM2G162486 or GRMZM2G403652 or GRMZM2G043291 or GRMZM2G338131 or GRMZM2G043291 or GRMZM2G403652 or GRMZM2G338131 or GRMZM2G403652

56. D-allulose-6-phosphate 3-epimerase (R09031[c])
   D-Allulose 6-Phosphate <-> D-Fructose 6-Phosphate  (cytosol)
   Genes: GRMZM2G124434

57. ATP D-fructose-6-phosphate 2-phosphotransferase (R02732_mod[c])
   ATP + D-Fructose 6-Phosphate <-> ADP + Beta-D-Fructose 2,6-Bisphosphate  (cytosol)
   Genes: GRMZM2G021846

58. D-allulose-6-phosphate 3-epimerase (R09031[d])
   D-Allulose 6-Phosphate <-> D-Fructose 6-Phosphate  (d)
   Genes: GRMZM2G124434

59. ATP D-fructose-6-phosphate 2-phosphotransferase (R02732_mod[d])
   ATP + D-Fructose 6-Phosphate <-> ADP + Beta-D-Fructose 2,6-Bisphosphate  (d)
   Genes: GRMZM2G021846